AGORA2 Klebsiella pneumoniae NTUH K2044: Starch and sucrose metabolism
Organism: Klebsiella pneumoniae NTUH K2044
26 reactions and 38 genes.
Reactions are grouped by the subsystem they have in other AGORA2 strains.

1. 1,4-beta-D-Glucan glucohydrolase, EC 3.2.1.21
   cellobiose + H2O → 2 D-glucose  (cytoplasm)
   Genes: WP_015875138.1 or KP1_RS21115 or KP1_RS14155 or WP_041937793.1 or KP1_RS19675 or WP_015875047.1 or KP1_RS20255

2. beta-glucosidase (methyl-alpha-D-glucoside), EC 3.2.1.21
   H2O + alpha-Methyl-D-glucoside ⇌ D-glucose + methanol  (cytoplasm)
   Genes: WP_015875138.1 or KP1_RS21115 or KP1_RS14155 or WP_041937793.1 or KP1_RS19675 or WP_015875047.1 or KP1_RS20255

3. beta-glucosidase, EC 3.2.1.21
   H2O + beta-Methylglucoside ⇌ D-glucose + methanol  (cytoplasm)
   Genes: WP_041937793.1 or KP1_RS14155 or KP1_RS21115 or WP_015875138.1 or WP_015875047.1 or KP1_RS20255 or KP1_RS19675

4. Sucrose:sucrose 1F-beta-D-fructosyltransferase
   2 Sucrose ⇌ 1F-beta-D-Fructosylsucrose + D-glucose  (cytoplasm)
   Genes: WP_002898217.1 or KP1_RS09130

5. beta-glucoside kinase, cellobiose kinase
   ATP + cellobiose → 6-Phospho-beta-D-glucosyl-(1,4)-D-glucose + ADP + H+  (cytoplasm)
   Genes: KP1_RS09865 or WP_014907847.1

6. beta-fructofuranosidase, EC 3.2.1.26
   H2O + Sucrose 6-phosphate → D-Fructose + D-Glucose 6-phosphate  (cytoplasm)

7. alpha,alpha-trehalose-phosphate synthase (UDP-forming), EC 2.4.1.15
   D-Glucose 6-phosphate + UDPglucose → H+ + alpha,alpha-Trehalose 6-phosphate + UDP  (cytoplasm)
   Genes: KP1_RS16435

8. trehalose-6-phosphate hydrolase, EC 3.2.1.93
   H2O + alpha,alpha-Trehalose 6-phosphate → D-Glucose 6-phosphate + D-glucose  (cytoplasm)
   Genes: KP1_RS02615

9. trehalose-phosphatase, EC 3.1.3.12
   H2O + alpha,alpha-Trehalose 6-phosphate → phosphate + Trehalose  (cytoplasm)
   Genes: KP1_RS16440

10. maltose trehalose isomerase, EC 5.4.99.16
   Trehalose ⇌ Maltose  (cytoplasm)
   Genes: KP1_RS13530

11. Amylomaltase (maltotriose), EC 2.4.1.25
   Maltose + maltotriose → D-glucose + Maltotetraose  (cytoplasm)
   Genes: KP1_RS23845

12. Amylomaltase (maltotetraose), EC 2.4.1.25
   Maltose + Maltotetraose → D-glucose + maltopentaose  (cytoplasm)
   Genes: KP1_RS23845

13. Amylomaltase (maltopentaose), EC 2.4.1.25
   Maltose + maltopentaose → D-glucose + Maltohexaose  (cytoplasm)
   Genes: KP1_RS23845

14. Amylomaltase (maltohexaose), EC 2.4.1.25
   Maltose + Maltohexaose → D-glucose + maltoheptaose  (cytoplasm)
   Genes: KP1_RS23845

15. Maltodextrin phosphorylase (maltoheptaose), EC 2.4.1.1
   maltoheptaose + phosphate ⇌ D-Glucose 1-phosphate + Maltohexaose  (cytoplasm)
   Genes: KP1_RS23850 or WP_004151407.1

16. 3 phospho D glyceroyl phosphate alpha D glucose 1 phosphate 6 phosphotransferase
   3-Phospho-D-glyceroyl phosphate + D-Glucose 1-phosphate → 3-Phospho-D-glycerate + Alpha-D-Glucose 1,6-bisphosphate  (cytoplasm)
   Genes: KP1_RS00395 or KP1_RS00240

17. D Glucose 1 phosphate D glucose 1 phosphate 6 phosphotransferase irreversible
   2 D-Glucose 1-phosphate + H+ → Alpha-D-Glucose 1,6-bisphosphate + D-glucose  (cytoplasm)
   Genes: WP_014906794.1

18. Maltodextrin phosphorylase (maltopentaose), EC 2.4.1.1
   maltopentaose + phosphate ⇌ D-Glucose 1-phosphate + Maltotetraose  (cytoplasm)
   Genes: KP1_RS23850 or WP_004151407.1

19. Maltodextrin phosphorylase (maltohexaose), EC 2.4.1.1
   Maltohexaose + phosphate ⇌ D-Glucose 1-phosphate + maltopentaose  (cytoplasm)
   Genes: KP1_RS23850 or WP_004151407.1

20. Alpha-Glucosidase, EC 3.2.1.20
   H2O + Maltose → 2 D-glucose  (cytoplasm)
   Genes: KP1_RS08555 or WP_012737700.1 or WP_012737488.1 or KP1_RS05725

21. maltose O-acetyltransferase, EC 2.3.1.79
   Acetyl-CoA + Maltose ⇌ Acetyl-maltose + CoA  (cytoplasm)
   Genes: WP_002892030.1 or KP1_RS06225

22. Alpha, Alpha-Trehalase, EC 3.2.1.28
   H2O + Trehalose → 2 D-glucose  (cytoplasm)
   Genes: KP1_RS15955 or KP1_RS24270

23. glycogen synthase (ADPGlc), EC 2.4.1.21
   ADP alpha-D-glucoside(2-) → ADP + Glycogen + H+  (cytoplasm)
   Genes: KP1_RS23885

24. glycogen phosphorylase
   Glycogen + phosphate → D-Glucose 1-phosphate  (cytoplasm)
   Genes: KP1_RS23850 or WP_004151407.1 or KP1_RS09320 or WP_002920561.1 or WP_014907880.1 or KP1_RS23880

25. maltose-6-phosphate hydrolase, EC 3.2.1.122
   H2O + Maltose 6-phosphate → D-Glucose 6-phosphate + D-glucose  (cytoplasm)
   Genes: KP1_RS12740 or KP1_RS25045 or KP1_RS25435

26. UDPglucose Pyrophosphohydrolase, EC 3.6.1.45, 3.6.1.8, 3.6.1.9
   H2O + UDPglucose → D-Glucose 1-phosphate + 2 H+ + UMP  (cytoplasm)
   Genes: KP1_RS06340